One subsystem of UTI89 (PaulineGHG/aucomana), a genome-scale metabolic model of an organism or community that the file does not name: 9 reactions and 19 genes.

- 2-phospho-D-glycerate <-> H2O + phosphoenolpyruvate in the cytosol. enolase, encoded by (UTI89_C1768) or (UTI89_C3148) or (UTI89_C4552).
- H+ + phosphoenolpyruvate + ADP -> pyruvate + ATP in the cytosol. pyruvate kinase I, encoded by (UTI89_C2058) or (UTI89_C1868).
- 2-phospho-D-glycerate <-> 3-phospho-D-glycerate in the cytosol. 2,3-bisphosphoglycerate-independent phosphoglycerate mutase, encoded by (UTI89_C4157) or (UTI89_C0752) or (UTI89_C5168).
- D-sedoheptulose 7-phosphate + D-glyceraldehyde 3-phosphate <-> D-ribose 5-phosphate + D-xylulose 5-phosphate in the cytosol. transketolase II, encoded by (UTI89_C2789 and UTI89_C4400) or (UTI89_C3323) or (UTI89_C4400) or (UTI89_C2789).
- D-ribose 5-phosphate <-> D-ribulose 5-phosphate in the cytosol. ribose 5-phosphate isomerase B, encoded by (UTI89_C3300) or (UTI89_C4685).
- D-ribulose 5-phosphate + ATP <-> H+ + D-ribulose-1,5-bisphosphate + ADP in the cytosol. putative phosphoribulokinase, encoded by UTI89_C3858.
- D-ribulose 5-phosphate <-> D-xylulose 5-phosphate in the cytosol. D-ribulose-5-phosphate 3-epimerase, encoded by (UTI89_C3884) or (UTI89_C4681).
- D-erythrose 4-phosphate + D-xylulose 5-phosphate <-> β-D-fructofuranose 6-phosphate + D-glyceraldehyde 3-phosphate in the cytosol. transketolase II, encoded by (UTI89_C2789 and UTI89_C4400) or (UTI89_C3323) or (UTI89_C4400) or (UTI89_C2789).
- D-sedoheptulose 7-phosphate + D-glyceraldehyde 3-phosphate <-> β-D-fructofuranose 6-phosphate + D-erythrose 4-phosphate in the cytosol. transaldolase B, encoded by (UTI89_C0009) or (UTI89_C2788) or (UTI89_C0828).

Genes: UTI89_C2789, UTI89_C4400, UTI89_C3323, UTI89_C1768, UTI89_C3148, UTI89_C4552, UTI89_C4157, UTI89_C0752, UTI89_C5168, UTI89_C2058, UTI89_C1868, UTI89_C3858, UTI89_C3300, UTI89_C4685, UTI89_C3884, UTI89_C4681, UTI89_C0009, UTI89_C2788, UTI89_C0828

Subsystem: Rubisco shunt